AGORA 1.03 Ruminococcus torques L2-14: Galactose metabolism
Organism: Ruminococcus torques L2-14
7 reactions and 9 genes.

reaction | equation | compartment | EC | gene rule | PMID
GLTPD: Galactitol-1-phosphate dehydrogenase | Galactitol 1-phosphate + NAD+ <-> H+ + NADH + D-Tagatose 6-phosphate | cytosol | 1.1.1.251, 1.1.1. | 657313.3.peg.555 | -
LACZ: b-galactosidase | H2O + Lactose -> D-Galactose + D-glucose | cytosol | 3.2.1.108, 3.2.1.23 | 657313.3.peg.1899 or 657313.3.peg.2382 or 657313.3.peg.2400 | -
GALK: Galactokinase | ATP + D-Galactose -> ADP + (2R,3R,4S,5R,6R)-3,4,5-trihydroxy-6-(hydroxymethyl)oxan-2-yl phosphate + H+ | cytosol | - | 657313.3.peg.1607 | -
GALT: Galactose-1-Phosphate Uridylyltransferase | (2R,3R,4S,5R,6R)-3,4,5-trihydroxy-6-(hydroxymethyl)oxan-2-yl phosphate + H+ + UTP <-> Diphosphate + UDP-D-galactose(2-) | cytosol | 2.7.7.10, 2.7.7.64 | 657313.3.peg.1606 | -
UDPG4E: UDPglucose 4-Epimerase | UDPglucose <-> UDP-D-galactose(2-) | cytosol | 5.1.3.2 | 657313.3.peg.2568 | -
UGLT: UDPglucose-Hexose-1-Phosphate Uridylyltransferase | (2R,3R,4S,5R,6R)-3,4,5-trihydroxy-6-(hydroxymethyl)oxan-2-yl phosphate + UDPglucose <-> D-Glucose 1-phosphate + UDP-D-galactose(2-) | cytosol | 2.7.7.12 | - | -
TGBPA: Tagatose-bisphosphate aldolase | D-Tagatose 1,6-biphosphate <-> Dihydroxyacetone phosphate + Glyceraldehyde 3-phosphate | cytosol | 4.1.2.40 | 657313.3.peg.2221 or 657313.3.peg.558 | -